One subsystem of 380_genome (pavan-kumar-s/community_modelling), a genome-scale metabolic model of an organism or community that the file does not name: 38 reactions and 5 genes.

1. Succinyl-CoA:acetyl-CoA C-acyltransferase, EC 2.3.1.9, 2.3.1.16
   CoA + 3-Oxoadipyl-CoA -> Acetyl-CoA + Succinyl-CoA  (cytosol)
   Genes: NODE_1_46830_45661 or NODE_2_481451_482608 or NODE_2_312418_313575

2. acetyl-CoA:propanoyl-CoA 2-C-acetyltransferase, EC 2.3.1.9, 2.3.1.16
   Acetyl-CoA + Propionyl-CoA <-> CoA + 2-Methylacetoacetyl-CoA  (cytosol)
   Genes: NODE_1_46830_45661 or NODE_2_481451_482608 or NODE_2_312418_313575

3. butanoyl-CoA:acetyl-CoA C-butanoyltransferase, EC 2.3.1.9, 2.3.1.16
   Acetyl-CoA + Butyryl-CoA <-> CoA + 3-Oxohexanoyl-CoA  (cytosol)
   Genes: NODE_1_46830_45661 or NODE_2_481451_482608 or NODE_2_312418_313575

4. (S)-Hydroxyhexanoyl-CoA:NAD+ oxidoreductase, EC 1.1.1.35
   NAD + (S)-Hydroxyhexanoyl-CoA <-> H+ + NADH + 3-Oxohexanoyl-CoA  (cytosol)
   Genes: NODE_1_44834_44001 or NODE_2_480521_481351

5. Octanoyl-CoA:acetyl-CoA C-acyltransferase, EC 2.3.1.9, 2.3.1.16
   Acetyl-CoA + Octanoyl-CoA <-> CoA + 3-Oxodecanoyl-CoA  (cytosol)
   Genes: NODE_1_46830_45661 or NODE_2_481451_482608 or NODE_2_312418_313575

6. (S)-Hydroxydecanoyl-CoA:NAD+ oxidoreductase, EC 1.1.1.35
   NAD + (S)-Hydroxydecanoyl-CoA <-> H+ + NADH + 3-Oxodecanoyl-CoA  (cytosol)
   Genes: NODE_1_44834_44001 or NODE_2_480521_481351

7. myristoyl-CoA:acetylCoA C-myristoyltransferase, EC 2.3.1.9, 2.3.1.16
   Acetyl-CoA + Myristoyl-CoA <-> CoA + 3-Oxopalmitoyl-CoA  (cytosol)
   Genes: NODE_1_46830_45661 or NODE_2_481451_482608 or NODE_2_312418_313575

8. (S)-3-Hydroxyhexadecanoyl-CoA:NAD+ oxidoreductase, EC 1.1.1.35
   NAD + (S)-3-Hydroxyhexadecanoyl-CoA <-> H+ + NADH + 3-Oxopalmitoyl-CoA  (cytosol)
   Genes: NODE_1_44834_44001 or NODE_2_480521_481351

9. Decanoyl-CoA:acetyl-CoA C-acyltransferase, EC 2.3.1.9, 2.3.1.16
   Acetyl-CoA + Decanoyl-CoA <-> CoA + 3-Oxododecanoyl-CoA  (cytosol)
   Genes: NODE_1_46830_45661 or NODE_2_481451_482608 or NODE_2_312418_313575

10. (S)-3-Hydroxydodecanoyl-CoA:NAD+ oxidoreductase, EC 1.1.1.35
   NAD + (S)-3-Hydroxydodecanoyl-CoA <-> H+ + NADH + 3-Oxododecanoyl-CoA  (cytosol)
   Genes: NODE_1_44834_44001 or NODE_2_480521_481351

11. Hexanoyl-CoA:acetyl-CoA C-acyltransferase, EC 2.3.1.9, 2.3.1.16
   Acetyl-CoA + Hexanoyl-CoA <-> CoA + 3-Oxooctanoyl-CoA  (cytosol)
   Genes: NODE_1_46830_45661 or NODE_2_481451_482608 or NODE_2_312418_313575

12. (S)-Hydroxyoctanoyl-CoA:NAD+ oxidoreductase, EC 1.1.1.35
   NAD + (S)-Hydroxyoctanoyl-CoA <-> H+ + NADH + 3-Oxooctanoyl-CoA  (cytosol)
   Genes: NODE_1_44834_44001 or NODE_2_480521_481351

13. rxn03796, EC 2.3.1.9, 2.3.1.16
   CoA + Benzoyl acetyl-CoA <-> H+ + Acetyl-CoA + Benzoyl-CoA  (cytosol)
   Genes: NODE_1_46830_45661 or NODE_2_481451_482608 or NODE_2_312418_313575

14. Acyl-CoA:acetyl-CoA C-acyltransferase, EC 2.3.1.9, 2.3.1.16
   Acetyl-CoA + Acyl-CoA <-> CoA + 3-Oxoacyl-CoA  (cytosol)
   Genes: NODE_1_46830_45661 or NODE_2_481451_482608 or NODE_2_312418_313575

15. (3S)-3-Hydroxyacyl-CoA:NAD+ oxidoreductase, EC 1.1.1.35
   NAD + (S)-3-Hydroxyacyl-CoA <-> H+ + NADH + 3-Oxoacyl-CoA  (cytosol)
   Genes: NODE_1_44834_44001 or NODE_2_480521_481351

16. Lauroyl-CoA:acetyl-CoA C-acyltransferase, EC 2.3.1.9, 2.3.1.16
   Acetyl-CoA + Lauroyl-CoA <-> CoA + 3-Oxotetradecanoyl-CoA  (cytosol)
   Genes: NODE_1_46830_45661 or NODE_2_481451_482608 or NODE_2_312418_313575

17. (S)-3-Hydroxytetradecanoyl-CoA:NAD+ oxidoreductase, EC 1.1.1.35
   H+ + NADH + 3-Oxotetradecanoyl-CoA -> NAD + (S)-3-Hydroxytetradecanoyl-CoA  (cytosol)
   Genes: NODE_1_44834_44001 or NODE_2_480521_481351

18. rxn07681, EC 2.3.1.9, 2.3.1.16
   Acetyl-CoA + OPC6-CoA <-> CoA + 3-Oxo-OPC8-CoA  (cytosol)
   Genes: NODE_1_46830_45661 or NODE_2_481451_482608 or NODE_2_312418_313575

19. rxn07680, EC 1.1.1.35
   NAD + 3-Hydroxy-OPC8-CoA <-> H+ + NADH + 3-Oxo-OPC8-CoA  (cytosol)
   Genes: NODE_1_44834_44001 or NODE_2_480521_481351

20. rxn07685, EC 2.3.1.9, 2.3.1.16
   Acetyl-CoA + OPC4-CoA <-> CoA + 3-Oxo-OPC6-CoA  (cytosol)
   Genes: NODE_1_46830_45661 or NODE_2_481451_482608 or NODE_2_312418_313575

21. rxn07684, EC 1.1.1.35
   NAD + 3-Hydroxy-OPC6-CoA <-> H+ + NADH + 3-Oxo-OPC6-CoA  (cytosol)
   Genes: NODE_1_44834_44001 or NODE_2_480521_481351

22. rxn07689, EC 2.3.1.9, 2.3.1.16
   Acetyl-CoA + (+)-7-Isojasmonic acid CoA <-> CoA + 3-Oxo-OPC4-CoA  (cytosol)
   Genes: NODE_1_46830_45661 or NODE_2_481451_482608 or NODE_2_312418_313575

23. rxn07688, EC 1.1.1.35
   NAD + 3-Hydroxy-OPC4-CoA <-> H+ + NADH + 3-Oxo-OPC4-CoA  (cytosol)
   Genes: NODE_1_44834_44001 or NODE_2_480521_481351

24. rxn07727, EC 2.3.1.9, 2.3.1.16
   Acetyl-CoA + (4Z,7Z,10Z,13Z,16Z,19Z)-Docosahexaenoyl-CoA <-> CoA + (6Z,9Z,12Z,15Z,18Z,21Z)-3-Oxotetracosahexa-6,9,12,15,18,21-enoyl-CoA  (cytosol)
   Genes: NODE_1_46830_45661 or NODE_2_481451_482608 or NODE_2_312418_313575

25. rxn07743, EC 2.3.1.9, 2.3.1.16
   Acetyl-CoA + (4Z,7Z,10Z,13Z,16Z)-Docosapentaenoyl-CoA <-> CoA + (6Z,9Z,12Z,15Z,18Z)-3-Oxotetracosapenta-6,9,12,15,18-enoyl-CoA  (cytosol)
   Genes: NODE_1_46830_45661 or NODE_2_481451_482608 or NODE_2_312418_313575

26. 7-methyl-3-oxo-6-octenoyl-CoA:acetyl-CoA C-acyltransferase, EC 2.3.1.9, 2.3.1.16
   CoA + 7-Methyl-3-oxo-6-octenoyl-CoA <-> Acetyl-CoA + 5-Methylhex-4-enoyl-CoA  (cytosol)
   Genes: NODE_1_46830_45661 or NODE_2_481451_482608 or NODE_2_312418_313575

27. 3-methylcrotonyl-CoA:acetyl-CoA C-acyltransferase, EC 2.3.1.9, 2.3.1.16
   CoA + 5-Methyl-3-oxo-4-hexenoyl-CoA <-> H+ + Acetyl-CoA + Dimethylacryloyl-CoA  (cytosol)
   Genes: NODE_1_46830_45661 or NODE_2_481451_482608 or NODE_2_312418_313575

28. (S)-3-Hydroxybutanoyl-CoA:NAD+ oxidoreductase, EC 1.1.1.35
   NAD + (S)-3-Hydroxybutyryl-CoA <-> H+ + NADH + Acetoacetyl-CoA  (cytosol)
   Genes: NODE_1_44834_44001 or NODE_2_480521_481351

29. 3alpha,7alpha,24-trihydroxy-5beta-cholestanoyl-CoA:NAD+ oxidoreductase, EC 1.1.1.35
   NAD + 3alpha,7alpha,24-Trihydroxy-5beta-cholestanoyl-CoA <-> H+ + NADH + 3alpha,7alpha-Dihydroxy-5beta-24-oxocholestanoyl-CoA  (cytosol)
   Genes: NODE_1_44834_44001 or NODE_2_480521_481351

30. acetyl-CoA C-acyltransferase, putative / 3-ketoacyl-CoA thiolase, putative, EC 2.3.1.9, 2.3.1.16
   CoA + 3alpha,7alpha-Dihydroxy-5beta-24-oxocholestanoyl-CoA -> Propionyl-CoA + Chenodeoxyglycocholoyl-CoA  (cytosol)
   Genes: NODE_1_46830_45661 or NODE_2_481451_482608 or NODE_2_312418_313575

31. 3alpha,7alpha,12alpha,24-tetrahydroxy-5beta-cholestanoyl-CoA:NAD+ oxidoreductase, EC 1.1.1.35
   NAD + 3alpha,7alpha,12alpha,24-Tetrahydroxy-5beta-cholestanoyl-CoA <-> H+ + NADH + 3alpha,7alpha,12alpha-Trihydroxy-5beta-24-oxocholestanoyl-CoA  (cytosol)
   Genes: NODE_1_44834_44001 or NODE_2_480521_481351

32. 3alpha,7alpha,12alpha,24-tetrahydroxy-5beta-cholestanoyl-CoA:NAD+ oxidoreductase, EC 1.1.1.35
   NAD + (24R,25R)-3alpha,7alpha,12alpha,24-Tetrahydroxy-5beta-cholestan-26- oyl-CoA <-> H+ + NADH + 3alpha,7alpha,12alpha-Trihydroxy-5beta-24-oxocholestanoyl-CoA  (cytosol)
   Genes: NODE_1_44834_44001 or NODE_2_480521_481351

33. (3S)-3-Hydroxyacyl-CoA:NAD+ oxidoreductase, EC 1.1.1.35
   NAD + (Hydroxymethylphenyl)succinyl-CoA <-> H+ + NADH + Benzoylsuccinyl-CoA  (cytosol)
   Genes: NODE_1_44834_44001 or NODE_2_480521_481351

34. (S)-3-hydroxyacyl-CoA:NAD+ oxidoreductase, EC 1.1.1.35
   H+ + NADH + 3-Oxoadipyl-CoA -> NAD + (3S)-3-Hydroxyadipyl-CoA  (cytosol)
   Genes: NODE_1_44834_44001 or NODE_2_480521_481351

35. 3-hydroxy-5-methylhex-4-enoyl-CoA:NAD+ oxidoreductase, EC 1.1.1.35
   NAD + 3-Hydroxy-5-methylhex-4-enoyl-CoA <-> H+ + NADH + 5-Methyl-3-oxo-4-hexenoyl-CoA  (cytosol)
   Genes: NODE_1_44834_44001 or NODE_2_480521_481351

36. 3-hydroxyacyl-CoA dehydrogenase (3-oxooctadecanoyl-CoA), EC 1.1.1.35
   NAD + (S)-3-Hydroxyoctadecanoyl-CoA -> H+ + NADH + 3-Oxostearoyl-CoA  (cytosol)
   Genes: NODE_1_44834_44001 or NODE_2_480521_481351

37. 3-ketoacyl-CoA thiolase, EC 2.3.1.9, 2.3.1.16
   CoA + 3-Oxostearoyl-CoA -> H+ + Acetyl-CoA + Palmitoyl-CoA  (cytosol)
   Genes: NODE_1_46830_45661 or NODE_2_481451_482608 or NODE_2_312418_313575

38. 3-Hydroxy-2-methylpropanoate:NAD+ oxidoreductase, EC 1.1.1.35
   NAD + (2R)-3-hydroxy-2-methylpropanoate <-> H+ + NADH + (2S)-2-methyl-3-oxopropanoate  (cytosol)
   Genes: NODE_1_44834_44001 or NODE_2_480521_481351

Subsystem: androstenedione degradation II (anaerobic)